L-valine degradation I in an organism or community that the file does not name
Subsystem of L_lactis_3A (DriesClose/Validation-PaRMMoSaHN), a genome-scale metabolic model of an organism or community that the file does not name. It holds 9 reactions and 5 genes.

reaction | equation | compartment | EC | gene rule | PMID
L-Leucine:2-oxoglutarate aminotransferase | 2-Oxoglutarate + L-Leucine <-> L-Glutamate + 4MOP | cytosol | 2.6.1.42 | EABAIN_06920 | -
L-Valine:2-oxoglutarate aminotransferase | 2-Oxoglutarate + L-Valine <-> L-Glutamate + 3-Methyl-2-oxobutanoate | cytosol | 2.6.1.42 | EABAIN_06920 | -
L-Isoleucine:2-oxoglutarate aminotransferase | 2-Oxoglutarate + L-Isoleucine <-> L-Glutamate + 3MOP | cytosol | 2.6.1.42 | EABAIN_06920 | -
L-3-Amino-isobutanoate:2-oxoglutarate aminotransferase | 2-Oxoglutarate + L-3-Amino-isobutyrate <-> L-Glutamate + 3-Oxo-2-methylpropanoate | cytosol | 2.6.1.22 | EABAIN_04320 | -
3-Hydroxy-2-methylpropanoate:NAD+ oxidoreductase | NAD + 3-Hydroxyisobutyrate <-> H+ + NADH + 3-Oxo-2-methylpropanoate | cytosol | 1.1.1.31 | EABAIN_12165 | -
(S)-3-methyl-2-oxopentanoate:NAD+ 2-oxidoreductase (CoA-methylbutanoylating) | NAD + CoA + 3MOP -> CO2 + NADH + 2-Methylbutyryl-CoA | cytosol | 1.2.1.25 | EABAIN_00235 and EABAIN_00240 | -
3-methyl-2-oxobutanoate:NAD+ oxidoreductase (CoA-mehtylpropanoylating) | NAD + CoA + 3-Methyl-2-oxobutanoate -> CO2 + NADH + Isobutyryl-CoA | cytosol | 1.2.1.25 | EABAIN_00235 and EABAIN_00240 | -
4-methyl-2-oxopentanoate:NAD+ oxidoreductase (CoA-mehtylpropanoylating) | NAD + CoA + 4MOP -> CO2 + NADH + Isovaleryl-CoA | cytosol | 1.2.1.25 | EABAIN_00235 and EABAIN_00240 | -
3-Hydroxy-2-methylpropanoate:NAD+ oxidoreductase | NAD + (2R)-3-hydroxy-2-methylpropanoate <-> H+ + NADH + (2S)-2-methyl-3-oxopropanoate | cytosol | 1.1.1.31 | EABAIN_12165 | -